Chalmers_halov2 (helloftroy/PhD-Programs): jasmonic acid biosynthesis
Organism: an organism or community that the file does not name
3 reactions and 1 gene.
The model file names no subsystems; reactions are grouped by the subsystem or pathway that their identifiers have in BiGG, VMH, KEGG or MetaCyc, so a group may be only a fragment of its pathway.

1. 3-oxoacyl CoA thiolase;3-ketoacyl-CoA thiolase, peroxisomal;OPC8-3-ketoacyl-CoA thiolase
   CoA + 3-oxo-2-(cis-2'-pentenyl)-cyclopentane-1-(3-oxooctanoyl)-CoA => Acetyl-CoA + 3-oxo-2-(cis-2'-pentenyl)-cyclopentane-1-hexanoyl-CoA  (cytosol)
   Genes: TD01GL000275

2. OPC4-3-ketoacyl-CoA thiolase;3-ketoacyl-CoA thiolase, peroxisomal;3-oxoacyl CoA thiolase
   CoA + 3-oxo-2-(cis-2'-pentenyl)-cyclopentane-1-(3-oxobutanoyl)-CoA => Acetyl-CoA + (+)-7-epi-jasmonoyl-CoA  (cytosol)
   Genes: TD01GL000275

3. 3-oxoacyl CoA thiolase;3-ketoacyl-CoA thiolase, peroxisomal;OPC6-3-ketoacyl-CoA thiolase
   CoA + 3-oxo-2-(cis-2'-pentenyl)-cyclopentane-1-(3-oxohexanoyl)-CoA => Acetyl-CoA + 3-oxo-2-(cis-2'-pentenyl)-cyclopentane-1-butanoyl-CoA  (cytosol)
   Genes: TD01GL000275